# Metabolic pathways - Microlunatus sp. Gsoil 973 (part 7 of 7)
KEGG pathway micg01100
Organism: Microlunatus sp. Gsoil 973 (Prokaryotes > Bacteria > Actinomycetota > Microlunatus)
Projected from a reference pathway through KEGG orthologs, so not all of it need apply to this organism.

Further reactions:
  N-Acetyl-D-glucosamine 6-phosphate <=> N-Acetylmuramic acid 6-phosphate. (R)-Lactate + N-Acetyl-D-glucosamine 6-phosphate <=> N-Acetylmuramic acid 6-phosphate + H2O (R08555, EC 4.2.1.126). Catalysed by N-acetylmuramic acid 6-phosphate etherase: murQ (GJV80_11265).
  Lactosylceramide <=> Globotriaosylceramide. H2O + Globotriaosylceramide <=> D-Galactose + Lactosylceramide (R05961, EC 3.2.1.22). Catalysed by alpha-galactosidase: melA; alpha-galactosidase: GJV80_02130, GJV80_07950, GJV80_19820.
  Globotriaosylceramide <=> Globoside. H2O + Globoside <=> N-Acetyl-D-galactosamine + Globotriaosylceramide (R05963, EC 3.2.1.52). Catalysed by hexosaminidase: GJV80_11570, GJV80_20980.
  GM3 <=> GM2. GM2 + H2O <=> GM3 + N-Acetyl-D-galactosamine (R06004, EC 3.2.1.52). Catalysed by hexosaminidase: GJV80_11570, GJV80_20980.
  CDP-diacylglycerol <=> Phosphatidylglycerophosphate. CDP-diacylglycerol + sn-Glycerol 3-phosphate <=> CMP + Phosphatidylglycerophosphate (R01801, EC 2.7.8.5). Catalysed by CDP-diacylglycerol---glycerol-3-phosphate 3-phosphatidyltransferase: pgsA (GJV80_09920).
  Cardiolipin <=> Phosphatidylglycerol. 2 Phosphatidylglycerol <=> Cardiolipin + Glycerol (R07390, EC 2.7.8.-). Catalysed by cardiolipin synthase A/B: cls (GJV80_08010), GJV80_22585.
  D-Glucose 6-phosphate <=> D-Glucose. ATP + D-Glucose <=> ADP + D-Glucose 6-phosphate (R00299, EC 2.7.1.2). Catalysed by glucokinase: GJV80_02615, GJV80_02625, GJV80_13350, GJV80_15985.
  D-Glucose 6-phosphate <=> D-Fructose 6-phosphate (R00771, EC 5.3.1.9). Catalysed by glucose-6-phosphate isomerase: GJV80_19715.
  Lactosylceramide <=> Glucosylceramide. Lactosylceramide + H2O <=> Glucosylceramide + D-Galactose (R03355, EC 3.2.1.23). Catalysed by beta-galactosidase: GJV80_12945, GJV80_17575.
  Lactosylceramide sulfate <=> Gangliotriaosylceramide-II3 sulfate. Gangliotriaosylceramide-II3 sulfate + H2O <=> Lactosylceramide sulfate + N-Acetyl-D-galactosamine (R12963, EC 3.2.1.52). Catalysed by hexosaminidase: GJV80_11570, GJV80_20980.
  Glutathione <=> Cys-Gly. Glutathione + H2O <=> Cys-Gly + L-Glutamate (R00494, EC 3.4.19.13). Catalysed by gamma-glutamyltranspeptidase / glutathione hydrolase: GJV80_02425.
  Cys-Gly <=> Glycine + L-Cysteine. Cys-Gly + H2O <=> L-Cysteine + Glycine (R00899, EC 3.4.11.1, 3.4.11.2). Catalysed by leucyl aminopeptidase: GJV80_11740; aminopeptidase N: pepN (GJV80_00905).
  Glutathione <=> (5-L-Glutamyl)-L-amino acid. Glutathione + L-Amino acid <=> Cys-Gly + (5-L-Glutamyl)-L-amino acid (R01262, EC 2.3.2.2). Catalysed by gamma-glutamyltranspeptidase / glutathione hydrolase: GJV80_02425.
  R-S-Glutathione <=> R-S-Cysteinylglycine. R-S-Glutathione + H2O <=> R-S-Cysteinylglycine + L-Glutamate (R03916, EC 2.3.2.2). Catalysed by gamma-glutamyltranspeptidase / glutathione hydrolase: GJV80_02425.
  R-S-Cysteinylglycine <=> S-Substituted L-cysteine. R-S-Cysteinylglycine + H2O <=> S-Substituted L-cysteine + Glycine (R04951, EC 3.4.11.1, 3.4.11.2). Catalysed by leucyl aminopeptidase: GJV80_11740; aminopeptidase N: pepN.
  Glutathione disulfide <=> Glutathione. Hydrogen peroxide + 2 Glutathione <=> Glutathione disulfide + 2 H2O (R00274, EC 1.11.1.9). Catalysed by glutathione peroxidase: GJV80_01055.
  L-Fucose <=> L-Fucono-1,5-lactone. L-Fucose + NAD+ <=> L-Fucono-1,5-lactone + NADH + H+ (R08926, EC 1.1.1.122). Catalysed by D-threo-aldose 1-dehydrogenase: GJV80_12490.
  L-Fucono-1,5-lactone <=> L-Fuconate. L-Fucono-1,5-lactone + H2O <=> L-Fuconate (R10689, EC 3.1.1.120). Catalysed by L-fucono-1,5-lactonase: GJV80_12495, GJV80_17195, GJV80_17530.
  (R)-Malate <=> Pyruvate. (R)-Malate + NAD+ <=> Pyruvate + CO2 + NADH + H+ (R00215, EC 1.1.1.83). Catalysed by tartrate dehydrogenase/decarboxylase / D-malate dehydrogenase: GJV80_15360.
  4-Carboxy-4-hydroxy-2-oxoadipate <=> Oxaloacetate. 4-Carboxy-4-hydroxy-2-oxoadipate <=> Oxaloacetate + Pyruvate (R00350, EC 4.1.3.17). Catalysed by 4-hydroxy-4-methyl-2-oxoglutarate aldolase: GJV80_17185.
  4-Hydroxy-2-oxoglutarate <=> Glyoxylate. 4-Hydroxy-2-oxoglutarate <=> Pyruvate + Glyoxylate (R00470, EC 4.1.3.42). Catalysed by 2-dehydro-3-deoxyphosphogluconate aldolase / (4S)-4-hydroxy-2-oxoglutarate aldolase: eda, GJV80_04245.
  L-Asparagine <=> L-Aspartate. L-Asparagine + H2O <=> L-Aspartate + Ammonia (R00485, EC 3.5.1.1). Catalysed by L-asparaginase / beta-aspartyl-peptidase: GJV80_09415.
  ITP <=> IMP. ITP + H2O <=> IMP + Diphosphate (R00720, EC 3.6.1.66). Catalysed by XTP/dITP diphosphohydrolase: GJV80_00405.
  ITP <=> IDP. ATP + IDP <=> ADP + ITP (R00722, EC 2.7.4.6). Catalysed by nucleoside-diphosphate kinase: GJV80_01175.
  Ethanol <=> Acetaldehyde. Ethanol + NADP+ <=> Acetaldehyde + NADPH + H+ (R00746, EC 1.1.1.2). Catalysed by alcohol dehydrogenase (NADP+): GJV80_05795.
  Ethanol <=> Acetaldehyde. Ethanol + NAD+ <=> Acetaldehyde + NADH + H+ (R00754, EC 1.1.1.1). Catalysed by alcohol dehydrogenase, propanol-preferring: GJV80_06775, GJV80_09060, GJV80_12575.
  D-Sorbitol <=> D-Fructose. D-Sorbitol + NAD+ <=> D-Fructose + NADH + H+ (R00875, EC 1.1.1.14). Catalysed by L-iditol 2-dehydrogenase: GJV80_00840, GJV80_21195.
  Dolichyl phosphate D-mannose <=> GDP-mannose + Dolichyl phosphate. GDP-mannose + Dolichyl phosphate <=> GDP + Dolichyl phosphate D-mannose (R01009, EC 2.4.1.83). Catalysed by dolichol-phosphate mannosyltransferase: GJV80_04375.
  D-Ribose <=> D-Ribose 5-phosphate. ATP + D-Ribose <=> ADP + D-Ribose 5-phosphate (R01051, EC 2.7.1.15). Catalysed by ribokinase: rbsK (GJV80_16470).
  Acyl-[acyl-carrier protein] <=> trans-2,3-Dehydroacyl-[acyl-carrier protein]. Acyl-[acyl-carrier protein] + NADP+ <=> trans-2,3-Dehydroacyl-[acyl-carrier protein] + NADPH + H+ (R01404, EC 1.3.1.104). Catalysed by enoyl-[acyl-carrier protein] reductase III: GJV80_19840.
  1,4-beta-D-Xylan <=> D-Xylose. D-Xylose + 1,4-beta-D-Xylan <=> 1,4-beta-D-Xylan + H2O (R01433, EC 3.2.1.37). Catalysed by xylan 1,4-beta-xylosidase: GJV80_16650.
  D-Xylose <=> D-Xylonolactone. D-Xylose + NAD+ <=> D-Xylonolactone + NADH + H+ (R01429, EC 1.1.1.175). Catalysed by D-xylose 1-dehydrogenase: GJV80_11650.
  Cob(I)alamin <=> Cobamide coenzyme. ATP + Cob(I)alamin <=> Triphosphate + Cobamide coenzyme (R01492, EC 2.5.1.17). Catalysed by cob(I)alamin adenosyltransferase: GJV80_05455.
  Deoxycytidine <=> dCMP. dCMP + H2O <=> Deoxycytidine + Orthophosphate (R01664, EC 3.1.3.5). Catalysed by 5'-nucleotidase: GJV80_13645.
  Pyridoxal <=> Pyridoxine. Pyridoxine + NADP+ <=> Pyridoxal + NADPH + H+ (R01708, EC 1.1.1.65). Catalysed by pyridoxine 4-dehydrogenase: GJV80_13035, GJV80_13430, GJV80_21890.
  Pyridoxal <=> Pyridoxamine. Pyridoxamine + H2O + Oxygen <=> Pyridoxal + Ammonia + Hydrogen peroxide (R01710, EC 1.4.3.5). Catalysed by pyridoxamine 5'-phosphate oxidase: pdxH.
  Pyridoxal <=> Pyridoxine. Pyridoxine + Oxygen <=> Pyridoxal + Hydrogen peroxide (R01711, EC 1.4.3.5). Catalysed by pyridoxamine 5'-phosphate oxidase: pdxH.
  (R)-S-Lactoylglutathione <=> (R)-Lactate. (R)-S-Lactoylglutathione + H2O <=> Glutathione + (R)-Lactate (R01736, EC 3.1.2.6). Catalysed by hydroxyacylglutathione hydrolase: GJV80_07630.
  O-Acetyl-L-homoserine <=> L-Homocysteine. O-Acetyl-L-homoserine + Thiosulfate + Thioredoxin + H+ <=> L-Homocysteine + Sulfite + Thioredoxin disulfide + Acetate (R02026). Catalysed by cystathionine gamma-synthase: GJV80_10005, GJV80_12605.
  Imidazole-4-acetaldehyde <=> Imidazole-4-acetate. Imidazole-4-acetaldehyde + NAD+ + H2O <=> Imidazole-4-acetate + NADH + H+ (R04065, EC 1.2.1.3). Catalysed by aldehyde dehydrogenase (NAD+): GJV80_22760.
  Mannitol <=> D-Mannitol 1-phosphate. D-Mannitol 1-phosphate + H2O <=> Mannitol + Orthophosphate (R02167, EC 3.1.3.22). Catalysed by mannitol-1-/sugar-/sorbitol-6-phosphatase: GJV80_19415.
  Nicotinamide-beta-riboside <=> Nicotinamide. Nicotinamide-beta-riboside + Orthophosphate <=> Nicotinamide + alpha-D-Ribose 1-phosphate (R02294, EC 2.4.2.1). Catalysed by purine-nucleoside phosphorylase: GJV80_22810.
  Nicotinamide-beta-riboside <=> Nicotinamide D-ribonucleotide. Nicotinamide D-ribonucleotide + H2O <=> Nicotinamide-beta-riboside + Orthophosphate (R02323, EC 3.1.3.5). Catalysed by 5'-nucleotidase: GJV80_13645.
  Nicotinamide D-ribonucleotide <=> NAD+. NAD+ + H2O <=> AMP + Nicotinamide D-ribonucleotide (R00103, EC 3.6.1.22). Catalysed by NAD+ diphosphatase: nudC.
  Nicotinamide D-ribonucleotide <=> NAD+. ATP + Nicotinamide D-ribonucleotide <=> Diphosphate + NAD+ (R00137, EC 2.7.7.18). Catalysed by nicotinate-nucleotide adenylyltransferase: GJV80_01340.
  Nicotinamide D-ribonucleotide <=> Nicotinate D-ribonucleotide. Nicotinamide D-ribonucleotide + H2O <=> Nicotinate D-ribonucleotide + Ammonia (R02322, EC 3.5.1.42). Catalysed by nicotinamide-nucleotide amidase: GJV80_09915.
  L-Rhamnose <=> L-Rhamnulose (R02437, EC 5.3.1.14). Catalysed by L-rhamnose isomerase / sugar isomerase: rhaI (GJV80_00795).
  L-Rhamnulose <=> L-Rhamnulose 1-phosphate. ATP + L-Rhamnulose <=> ADP + L-Rhamnulose 1-phosphate (R03014, EC 2.7.1.5). Catalysed by rhamnulokinase: GJV80_00805.
  L-Rhamnonate <=> 2-Dehydro-3-deoxy-L-rhamnonate. L-Rhamnonate <=> 2-Dehydro-3-deoxy-L-rhamnonate + H2O (R03774, EC 4.2.1.90). Catalysed by L-rhamnonate dehydratase: GJV80_10185, rhmD (GJV80_10640).
  Deoxycytidine <=> Deoxyuridine. Deoxycytidine + H2O <=> Deoxyuridine + Ammonia (R02485, EC 3.5.4.5). Catalysed by cytidine deaminase: GJV80_22720.
  Deoxyuridine <=> dUMP. ATP + Deoxyuridine <=> ADP + dUMP (R02099, EC 2.7.1.21). Catalysed by thymidine kinase: GJV80_09190.
  Deoxyuridine <=> dUMP. dUMP + H2O <=> Deoxyuridine + Orthophosphate (R02102, EC 3.1.3.5). Catalysed by 5'-nucleotidase: GJV80_13645.
  Deoxyuridine <=> Uracil. Deoxyuridine + Orthophosphate <=> Uracil + 2-Deoxy-D-ribose 1-phosphate (R02484, EC 2.4.2.4, 2.4.2.1). Catalysed by thymidine phosphorylase: GJV80_10070; purine-nucleoside phosphorylase: GJV80_22810.
  beta-D-Fructose 6-phosphate <=> alpha-D-Glucose 6-phosphate. alpha-D-Glucose 6-phosphate <=> beta-D-Fructose 6-phosphate (R02740, EC 5.3.1.9). Catalysed by glucose-6-phosphate isomerase: GJV80_19715.
  2-Deoxy-D-ribose 5-phosphate <=> D-Glyceraldehyde 3-phosphate. 2-Deoxy-D-ribose 5-phosphate <=> D-Glyceraldehyde 3-phosphate + Acetaldehyde (R01066, EC 4.1.2.4). Catalysed by deoxyribose-phosphate aldolase: deoC (GJV80_22765).
  2-Deoxy-D-ribose 5-phosphate <=> Deoxyribose. 2-Deoxy-D-ribose 5-phosphate + ADP <=> Deoxyribose + ATP (R02750, EC 2.7.1.15). Catalysed by ribokinase: rbsK.
  3-Oxoacyl-[acyl-carrier protein] <=> (3R)-3-Hydroxyacyl-[acyl-carrier protein]. (3R)-3-Hydroxyacyl-[acyl-carrier protein] + NADP+ <=> 3-Oxoacyl-[acyl-carrier protein] + NADPH + H+ (R02767, EC 1.1.1.100). Catalysed by 3-oxoacyl-[acyl-carrier protein] reductase: GJV80_00475, GJV80_03350, GJV80_03385, GJV80_06615.
  UDP-N-acetylmuramoyl-L-alanyl-gamma-D-glutamyl-L-lysine <=> UDPMurNAc(oyl-L-Ala-D-gamma-Glu-L-Lys-D-Ala-D-Ala). ATP + UDP-N-acetylmuramoyl-L-alanyl-gamma-D-glutamyl-L-lysine + D-Alanyl-D-alanine <=> ADP + Orthophosphate + UDPMurNAc(oyl-L-Ala-D-gamma-Glu-L-Lys-D-Ala-D-Ala) (R04573, EC 6.3.2.10). Catalysed by UDP-N-acetylmuramoyl-tripeptide--D-alanyl-D-alanine ligase: murF.
  UDPMurNAc(oyl-L-Ala-D-gamma-Glu-L-Lys-D-Ala-D-Ala) <=> MurAc(oyl-L-Ala-D-gamma-Glu-L-Lys-D-Ala-D-Ala)-diphospho-undecaprenol. UDPMurNAc(oyl-L-Ala-D-gamma-Glu-L-Lys-D-Ala-D-Ala) + di-trans,poly-cis-Undecaprenyl phosphate <=> UMP + MurAc(oyl-L-Ala-D-gamma-Glu-L-Lys-D-Ala-D-Ala)-diphospho-undecaprenol (R05629, EC 2.7.8.13). Catalysed by phospho-N-acetylmuramoyl-pentapeptide-transferase: GJV80_02840, GJV80_07985.
  MurAc(oyl-L-Ala-D-gamma-Glu-L-Lys-D-Ala-D-Ala)-diphospho-undecaprenol <=> Undecaprenyl-diphospho-N-acetylmuramoyl-(N-acetylglucosamine)-L-alanyl-gamma-D-glutamyl-L-lysyl-D-alanyl-D-alanine. MurAc(oyl-L-Ala-D-gamma-Glu-L-Lys-D-Ala-D-Ala)-diphospho-undecaprenol + UDP-N-acetyl-alpha-D-glucosamine <=> Undecaprenyl-diphospho-N-acetylmuramoyl-(N-acetylglucosamine)-L-alanyl-gamma-D-glutamyl-L-lysyl-D-alanyl-D-alanine + UDP (R05662, EC 2.4.1.227). Catalysed by UDP-N-acetylglucosamine--N-acetylmuramyl-(pentapeptide) pyrophosphoryl-undecaprenol N-acetylglucosamine transferase: GJV80_14995.
  Undecaprenyl-diphospho-N-acetylmuramoyl-(N-acetylglucosamine)-L-alanyl-gamma-D-glutamyl-L-lysyl-D-alanyl-D-alanine <=> Undecaprenyl-diphospho-N-acetylmuramoyl-(N-acetylglucosamine)-L-alanyl-D-isoglutaminyl-L-lysyl-D-alanyl-D-alanine. ATP + Undecaprenyl-diphospho-N-acetylmuramoyl-(N-acetylglucosamine)-L-alanyl-gamma-D-glutamyl-L-lysyl-D-alanyl-D-alanine + Ammonia <=> ADP + Orthophosphate + Undecaprenyl-diphospho-N-acetylmuramoyl-(N-acetylglucosamine)-L-alanyl-D-isoglutaminyl-L-lysyl-D-alanyl-D-alanine (R05030, EC 6.3.5.13). Catalysed by lipid II isoglutaminyl synthase (glutamine-hydrolysing): GJV80_00565; lipid II isoglutaminyl synthase (glutamine-hydrolysing): GJV80_00570.
  XTP <=> Xanthosine 5'-phosphate. XTP + H2O <=> Xanthosine 5'-phosphate + Diphosphate (R02720, EC 3.6.1.66). Catalysed by XTP/dITP diphosphohydrolase: GJV80_00405.
  Pantetheine <=> Pantetheine 4'-phosphate. ATP + Pantetheine <=> ADP + Pantetheine 4'-phosphate (R02971, EC 2.7.1.33). Catalysed by type I pantothenate kinase: GJV80_22370.
  UDP-N-acetylmuramoyl-L-alanine <=> UDP-N-acetylmuramate. ATP + UDP-N-acetylmuramate + L-Alanine <=> ADP + Orthophosphate + UDP-N-acetylmuramoyl-L-alanine (R03193, EC 6.3.2.8). Catalysed by UDP-N-acetylmuramate--alanine ligase: murC (GJV80_02860).
  O-Acetyl-L-homoserine <=> L-Cystathionine. O-Acetyl-L-homoserine + L-Cysteine <=> L-Cystathionine + Acetate (R03217, EC 2.5.1.48). Catalysed by cystathionine gamma-synthase: GJV80_10005, GJV80_12605.
  4-Trimethylammoniobutanal <=> 4-Trimethylammoniobutanoate. 4-Trimethylammoniobutanal + NAD+ + H2O <=> 4-Trimethylammoniobutanoate + NADH + H+ (R03283, EC 1.2.1.3). Catalysed by aldehyde dehydrogenase (NAD+): GJV80_22760.
  Carbamate <=> Carbamoyl phosphate. ATP + Carbamate <=> ADP + Carbamoyl phosphate (R01395, EC 2.7.2.2, 6.3.5.5). Catalysed by carbamate kinase: arcC; carbamoyl-phosphate synthase large subunit: carB; carbamoyl-phosphate synthase small subunit: carA.
  D-Allose 6-phosphate <=> D-Allulose 6-phosphate (R09030, EC 5.3.1.6). Catalysed by ribose 5-phosphate isomerase B: GJV80_00910, GJV80_08710, GJV80_13065.
  L-Selenocysteine <=> L-Alanine + Hydrogen selenide. L-Selenocysteine + Reduced acceptor <=> Hydrogen selenide + L-Alanine + Acceptor (R03599, EC 4.4.1.16). Catalysed by cysteine desulfurase / selenocysteine lyase: sufS (GJV80_03315), GJV80_09595.
  Hydrogen selenide <=> Selenophosphoric acid. ATP + Hydrogen selenide + H2O <=> AMP + Selenophosphoric acid + Orthophosphate (R03595, EC 2.7.9.3). Catalysed by selenide, water dikinase: selD (GJV80_08525).
  Selenophosphoric acid <=> L-Selenocysteinyl-tRNA(Sec). L-Seryl-tRNA(Sec) + Selenophosphoric acid <=> L-Selenocysteinyl-tRNA(Sec) + Orthophosphate (R08219, EC 2.9.1.1). Catalysed by L-seryl-tRNA(Ser) seleniumtransferase: GJV80_08515, GJV80_17945.
  2-Dehydro-3-deoxy-L-fuconate <=> L-Fuconate. L-Fuconate <=> 2-Dehydro-3-deoxy-L-fuconate + H2O (R03688, EC 4.2.1.68). Catalysed by L-fuconate dehydratase: GJV80_05180.
  Phylloquinone <=> Phylloquinol. Phylloquinone + NADH + H+ <=> Phylloquinol + NAD+ (R03816, EC 1.6.5.2). Catalysed by NAD(P)H dehydrogenase (quinone): GJV80_03115, GJV80_21765.
  Glutaminyl-tRNA <=> L-Glutamyl-tRNA(Gln). Glutaminyl-tRNA + L-Glutamate + Orthophosphate + ADP <=> L-Glutamyl-tRNA(Gln) + L-Glutamine + ATP + H2O (R03905, EC 6.3.5.7). Catalysed by aspartyl-tRNA(Asn)/glutamyl-tRNA(Gln) amidotransferase subunit A: gatA (GJV80_05705), GJV80_08720, GJV80_09840; aspartyl-tRNA(Asn)/glutamyl-tRNA(Gln) amidotransferase subunit B: gatB (GJV80_05710); aspartyl-tRNA(Asn)/glutamyl-tRNA(Gln) amidotransferase subunit C: gatC (GJV80_05700).
  3-Hydroxyisovaleryl-CoA <=> 3-Methylcrotonyl-CoA. 3-Hydroxyisovaleryl-CoA <=> 3-Methylcrotonyl-CoA + H2O (R04137, EC 4.2.1.17). Catalysed by enoyl-CoA hydratase: GJV80_05620.
  Globoside <=> alpha-D-Galactosyl-(1->4)-beta-D-galactosyl-(1->4)-beta-D-glucosyl-(1<->1)-ceramide. alpha-D-Galactosyl-(1->4)-beta-D-galactosyl-(1->4)-beta-D-glucosyl-(1<->1)-ceramide + N-Acetyl-D-galactosamine <=> Globoside + H2O (R04184, EC 3.2.1.52). Catalysed by hexosaminidase: GJV80_11570, GJV80_20980.
  alpha-D-Galactosyl-(1->4)-beta-D-galactosyl-(1->4)-beta-D-glucosyl-(1<->1)-ceramide <=> Lactosylceramide. alpha-D-Galactosyl-(1->4)-beta-D-galactosyl-(1->4)-beta-D-glucosyl-(1<->1)-ceramide + H2O <=> D-Galactose + Lactosylceramide (R03618, EC 3.2.1.22). Catalysed by alpha-galactosidase: melA; alpha-galactosidase: GJV80_02130, GJV80_07950, GJV80_19820.
  (2S,3S)-3-Hydroxy-2-methylbutanoyl-CoA <=> 2-Methylbut-2-enoyl-CoA. (2S,3S)-3-Hydroxy-2-methylbutanoyl-CoA <=> 2-Methylbut-2-enoyl-CoA + H2O (R04204, EC 4.2.1.17). Catalysed by enoyl-CoA hydratase: GJV80_05620.
  2-Methylbut-2-enoyl-CoA <=> (S)-2-Methylbutanoyl-CoA. (S)-2-Methylbutanoyl-CoA + Acceptor <=> 2-Methylbut-2-enoyl-CoA + Reduced acceptor (R03172, EC 1.3.8.5). Catalysed by short-chain 2-methylacyl-CoA dehydrogenase: GJV80_22880.
  O-1-Alk-1-enyl-2-acyl-sn-glycero-3-phosphoethanolamine <=> 1-Alkenyl-2-acylglycerol. O-1-Alk-1-enyl-2-acyl-sn-glycero-3-phosphoethanolamine + H2O <=> 1-Alkenyl-2-acylglycerol + Ethanolamine phosphate (R07381, EC 3.1.4.3). Catalysed by phospholipase C: GJV80_06980, GJV80_08310.
  N-Acetyl-D-galactosaminyl-(N-acetylneuraminyl)-D-galactosyl-D-glucosylceramide <=> GM3. N-Acetyl-D-galactosaminyl-(N-acetylneuraminyl)-D-galactosyl-D-glucosylceramide + H2O <=> GM3 + N-Acetyl-D-galactosamine (R04586, EC 3.2.1.52). Catalysed by hexosaminidase: GJV80_11570, GJV80_20980.
  Phenylpropanoate <=> cis-3-(Carboxy-ethyl)-3,5-cyclo-hexadiene-1,2-diol. Phenylpropanoate + Oxygen + NADH + H+ <=> cis-3-(Carboxy-ethyl)-3,5-cyclo-hexadiene-1,2-diol + NAD+ (R06782, EC 1.14.12.19). Catalysed by 3-phenylpropionate/trans-cinnamate dioxygenase ferredoxin reductase component: GJV80_00380, GJV80_08665, GJV80_21075; 3-phenylpropionate/trans-cinnamate dioxygenase ferredoxin component: GJV80_03305.
  5-Hydroxyindoleacetaldehyde <=> 5-Hydroxyindoleacetate. 5-Hydroxyindoleacetaldehyde + NAD+ + H2O <=> 5-Hydroxyindoleacetate + H+ + NADH (R04903, EC 1.2.1.3). Catalysed by aldehyde dehydrogenase (NAD+): GJV80_22760.
  L-Selenocysteine <=> L-Selenocystathionine. O-Phosphorylhomoserine + L-Selenocysteine <=> L-Selenocystathionine + Orthophosphate (R04944, EC 2.5.1.48). Catalysed by cystathionine gamma-synthase: GJV80_10005, GJV80_12605.
  L-Selenocystathionine <=> Selenohomocysteine. L-Selenocystathionine + H2O <=> Selenohomocysteine + Ammonia + Pyruvate (R04941, EC 4.4.1.13). Catalysed by cysteine-S-conjugate beta-lyase: GJV80_20140.
  Selenohomocysteine <=> L-Selenomethionine. Selenohomocysteine + 5-Methyltetrahydropteroyltri-L-glutamate <=> L-Selenomethionine + Tetrahydropteroyltri-L-glutamate (R09365, EC 2.1.1.13, 2.1.1.14). Catalysed by 5-methyltetrahydrofolate--homocysteine methyltransferase: metH; 5-methyltetrahydropteroyltriglutamate--homocysteine methyltransferase: metE.
  L-Selenomethionine <=> Selenomethionyl-tRNA(Met). ATP + L-Selenomethionine + tRNA(Met) <=> AMP + Diphosphate + Selenomethionyl-tRNA(Met) (R04773, EC 6.1.1.10). Catalysed by methionyl-tRNA synthetase: GJV80_08030, GJV80_22740.
  L-Selenocysteine <=> L-Selenocystathionine. O-Succinyl-L-homoserine + L-Selenocysteine <=> L-Selenocystathionine + Succinate (R04946, EC 2.5.1.48). Catalysed by cystathionine gamma-synthase: GJV80_10005, GJV80_12605.
  GA2 <=> Lactosylceramide. GA2 + H2O <=> Lactosylceramide + N-Acetyl-D-galactosamine (R03492, EC 3.2.1.52). Catalysed by hexosaminidase: GJV80_11570, GJV80_20980.
  trans-3-Chloroacrylic acid <=> trans-3-Chloroallyl aldehyde. trans-3-Chloroallyl aldehyde + H2O <=> trans-3-Chloroacrylic acid + 2 H+ (R05237, EC 1.2.1.3). Catalysed by aldehyde dehydrogenase (NAD+): GJV80_22760.
  trans-3-Chloroallyl aldehyde <=> trans-3-Chloro-2-propene-1-ol. trans-3-Chloro-2-propene-1-ol + NAD+ <=> trans-3-Chloroallyl aldehyde + NADH + H+ (R05233, EC 1.1.1.1). Catalysed by alcohol dehydrogenase, propanol-preferring: GJV80_06775, GJV80_09060, GJV80_12575.
  cis-3-Chloroacrylic acid <=> cis-3-Chloroallyl aldehyde. cis-3-Chloroallyl aldehyde + H2O <=> cis-3-Chloroacrylic acid + 2 H+ (R05238, EC 1.2.1.3). Catalysed by aldehyde dehydrogenase (NAD+): GJV80_22760.
  cis-3-Chloroallyl aldehyde <=> cis-3-Chloro-2-propene-1-ol. cis-3-Chloro-2-propene-1-ol + NAD+ <=> cis-3-Chloroallyl aldehyde + NADH + H+ (R05234, EC 1.1.1.1). Catalysed by alcohol dehydrogenase, propanol-preferring: GJV80_06775, GJV80_09060, GJV80_12575.
  Chloroacetic acid <=> Chloroacetaldehyde. Chloroacetaldehyde + NAD+ + H2O <=> Chloroacetic acid + NADH + H+ (R05286, EC 1.2.1.3). Catalysed by aldehyde dehydrogenase (NAD+): GJV80_22760.
  cis-2-Chloro-4-carboxymethylenebut-2-en-1,4-olide <=> 2-Chloromaleylacetate. cis-2-Chloro-4-carboxymethylenebut-2-en-1,4-olide + H2O <=> 2-Chloromaleylacetate (R05511, EC 3.1.1.45). Catalysed by carboxymethylenebutenolidase: GJV80_12610.
  D-Galactarate <=> 5-Dehydro-4-deoxy-D-glucarate. D-Galactarate <=> 5-Dehydro-4-deoxy-D-glucarate + H2O (R05608, EC 4.2.1.42). Catalysed by L-talarate/galactarate dehydratase: GJV80_21615.
  L-Allothreonine <=> Glycine. L-Allothreonine <=> Glycine + Acetaldehyde (R06171, EC 4.1.2.48). Catalysed by threonine aldolase: GJV80_02655, GJV80_06205.
  (R,R)-Tartaric acid <=> 2-Hydroxy-3-oxosuccinate. (R,R)-Tartaric acid + NAD+ <=> 2-Hydroxy-3-oxosuccinate + NADH + H+ (R06180, EC 1.1.1.93). Catalysed by tartrate dehydrogenase/decarboxylase / D-malate dehydrogenase: GJV80_15360.
  (R)-Lipoate <=> Lipoyl-AMP. ATP + (R)-Lipoate <=> Diphosphate + Lipoyl-AMP (R07770, EC 6.3.1.20). Catalysed by lipoate---protein ligase: GJV80_06185.
  4-Fluoromuconolactone <=> 2-Maleylacetate. 4-Fluoromuconolactone + H2O <=> 2-Maleylacetate + Hydrofluoric acid (R08121, EC 3.1.1.45). Catalysed by carboxymethylenebutenolidase: GJV80_12610.
  1D-chiro-Inositol <=> 1-Keto-D-chiro-inositol. 1D-chiro-Inositol + NAD+ <=> 1-Keto-D-chiro-inositol + NADH + H+ (R09951, EC 1.1.1.369). Catalysed by myo-inositol 2-dehydrogenase / D-chiro-inositol 1-dehydrogenase: GJV80_00150.
  Linamarin <=> Acetone cyanohydrin. Linamarin + H2O <=> Acetone cyanohydrin + beta-D-Glucose (R10040, EC 3.2.1.21). Catalysed by beta-glucosidase: GJV80_19275; beta-glucosidase: GJV80_03855.
  Propan-2-ol <=> Acetone. Propan-2-ol + NAD+ <=> Acetone + NADH + H+ (R10703, EC 1.1.1.-). Catalysed by alcohol dehydrogenase: GJV80_22140.
  (S)-2-Aminobutanoate <=> 2-Oxobutanoate. (S)-2-Aminobutanoate + 2-Oxoglutarate <=> 2-Oxobutanoate + L-Glutamate (R10991, EC 2.6.1.42). Catalysed by branched-chain amino acid aminotransferase: GJV80_10100, GJV80_19215.
  (R)-Lipoate <=> Enzyme N6-(lipoyl)lysine. ATP + (R)-Lipoate + [Lipoyl-carrier protein]-L-lysine <=> Protein N6-(lipoyl)lysine + AMP + Diphosphate (R11143, EC 6.3.1.20). Catalysed by lipoate---protein ligase: GJV80_06185.
  Oxamate <=> Oxalate. Oxamate + H2O <=> Oxalate + Ammonia (R11617, EC 3.5.1.126). Catalysed by oxamate amidohydrolase: GJV80_12630.
  (R)-Lipoate <=> Lipoylprotein. ATP + (R)-Lipoate + Glycine cleavage system H <=> Lipoylprotein + AMP + Diphosphate (R12433, EC 6.3.1.20). Catalysed by lipoate---protein ligase: GJV80_06185.
  Dihydrolipoate <=> Dihydrolipoyl-AMP. ATP + Dihydrolipoate <=> Dihydrolipoyl-AMP + Diphosphate (R12434). Catalysed by lipoate---protein ligase: GJV80_06185.
  Daidzin <=> Daidzein. Daidzin + H2O <=> Daidzein + beta-D-Glucose (R13051, EC 3.2.1.21). Catalysed by beta-glucosidase: GJV80_19275; beta-glucosidase: GJV80_03855.
  Acyl-[acyl-carrier protein] + Malonyl-[acyl-carrier protein] <=> 3-Oxoacyl-[acyl-carrier protein] + CO2 + Acyl-carrier protein (R02768, EC 2.3.1.179). Catalysed by 3-oxoacyl-[acyl-carrier-protein] synthase II: GJV80_02460, GJV80_13775.

Other genes on the map:
  atpB (GJV80_05390): F0F1 ATP synthase subunit A [K02108]
  GJV80_05400: F0F1 ATP synthase subunit B [K02109]
  atpE (GJV80_05395): ATP synthase F0 subunit C [K02110]
  GJV80_05410: F0F1 ATP synthase subunit alpha [K02111; EC 7.1.2.2, 7.2.2.1]
  atpD (GJV80_05420): F0F1 ATP synthase subunit beta [K02112; EC 7.1.2.2, 7.2.2.1]
  GJV80_05405: F0F1 ATP synthase subunit delta [K02113]
  GJV80_05425: F0F1 ATP synthase subunit epsilon [K02114]
  GJV80_05415: F0F1 ATP synthase subunit gamma [K02115]
  GJV80_18075: V-type ATP synthase subunit A [K02117; EC 7.1.2.2, 7.2.2.1]
  GJV80_18080: V-type ATP synthase subunit B [K02118]
  GJV80_18065: hypothetical protein [K02119]
  GJV80_18040: V-type ATP synthase subunit D [K02120]
  GJV80_18060: hypothetical protein [K02121]
  GJV80_18050: hypothetical protein [K02123]
  GJV80_18055: ATPase [K02124]
  ctaD (GJV80_10870): cytochrome c oxidase subunit I [K02274; EC 7.1.1.9]
  ctaD (GJV80_11610): cytochrome c oxidase subunit I [K02274; EC 7.1.1.9]
  ctaD (GJV80_18035): cytochrome c oxidase subunit I [K02274; EC 7.1.1.9]
  coxB (GJV80_11615): cytochrome c oxidase subunit II [K02275; EC 7.1.1.9]
  GJV80_11515: heme-copper oxidase subunit III [K02276; EC 7.1.1.9]
  GJV80_16695: glucosamine-6-phosphate deaminase [K02564; EC 3.5.99.6]
  GJV80_02825: penicillin-binding protein 2 [K03587; EC 3.4.16.4]
  GJV80_05790: FAD-dependent oxidoreductase [K03885; EC 1.6.5.9]
  GJV80_09150: NAD(P)/FAD-dependent oxidoreductase [K03885; EC 1.6.5.9]
  GJV80_19085: oxidoreductase [K03885; EC 1.6.5.9]
  GJV80_11520: c-type cytochrome [K03889; EC 7.1.1.8]
  GJV80_11525: Rieske 2Fe-2S domain-containing protein [K03890; EC 7.1.1.8]
  GJV80_11530: ubiquinol-cytochrome c reductase cytochrome b subunit [K03891; EC 7.1.1.8]
  GJV80_11600: ubiquinol-cytochrome c reductase cytochrome b subunit [K03891; EC 7.1.1.8]
  GJV80_16495: penicillin-binding protein 2 [K05364]
  dacB (GJV80_13415): D-alanyl-D-alanine carboxypeptidase/D-alanyl-D-alanine-endopeptidase [K07259; EC 3.4.16.4, 3.4.21.-]
  dacB (GJV80_14780): D-alanyl-D-alanine carboxypeptidase/D-alanyl-D-alanine-endopeptidase [K07259; EC 3.4.16.4, 3.4.21.-]
  GJV80_21420: peptidase M15 [K07260; EC 3.4.17.14]
  GJV80_14110: alcohol dehydrogenase catalytic domain-containing protein [K22969; EC 1.1.1.47]
  GJV80_11605: cytochrome c oxidase subunit 4 [K27109; EC 7.1.1.9]

Modules complete in this genome:
  Valine/isoleucine biosynthesis, pyruvate => valine / 2-oxobutanoate => isoleucine (M00019)
  Serine biosynthesis, glycerate-3P => serine (M00020)
  Riboflavin biosynthesis, plants and bacteria, GTP => riboflavin/FMN/FAD (M00125)
  Fumarate reductase, prokaryotes (M00150)
  C10-C20 isoprenoid biosynthesis, bacteria (M00364)
  C10-C20 isoprenoid biosynthesis, archaea (M00365)
  Histidine biosynthesis, PRPP => histidine (M00026)
  Ornithine biosynthesis, glutamate => ornithine (M00028)
  Methionine degradation (M00035)
  Adenine ribonucleotide biosynthesis, IMP => ADP,ATP (M00049)
  Guanine ribonucleotide biosynthesis, IMP => GDP,GTP (M00050)
  Pyrimidine ribonucleotide biosynthesis, UMP => UDP/UTP,CDP/CTP (M00052)
  Deoxyribonucleotide biosynthesis, ADP/GDP/CDP/UDP => dATP/dGTP/dCTP/dUTP (M00053)
  beta-Oxidation, acyl-CoA synthesis (M00086)
  Glucuronate degradation, glucuronate => pyruvate + glyceraldehyde-3P (M00061)
  NADH:quinone oxidoreductase, prokaryotes (M00144)
  Citrate cycle, first carbon oxidation, oxaloacetate => 2-oxoglutarate (M00010)
  Citrate cycle, second carbon oxidation, 2-oxoglutarate => oxaloacetate (M00011)
  Pentose phosphate pathway (Pentose phosphate cycle) (M00004)
  PRPP biosynthesis, ribose-5P => PRPP (M00005)
  Pentose phosphate pathway, oxidative phase, glucose-6P => ribulose-5P (M00006)
  NAD biosynthesis, aspartate => quinolinate => NAD (M00115)
  Pentose phosphate pathway, non-oxidative phase, fructose-6P => ribose-5P (M00007)
  Citrate cycle (TCA cycle, Krebs cycle) (M00009)
  Proline biosynthesis, glutamate => proline (M00015)
  Lysine biosynthesis, succinyl-DAP pathway, aspartate => lysine (M00016)
  Threonine biosynthesis, aspartate => homoserine => threonine (M00018)
  Coenzyme A biosynthesis, pantothenate => CoA (M00120)
  Lycopene biosynthesis, geranylgeranyl-PP => lycopene (M00097)
  Assimilatory sulfate reduction, sulfate => H2S (M00176)
  Cytochrome bc1 complex respiratory unit (M00151)
  Cytochrome c oxidase, prokaryotes (M00155)
  UDP-Glc biosynthesis, Glc => UDP-Glc (M00549)
  Glycine cleavage system (M00621)
  Dissimilatory nitrate reduction, nitrate => ammonia (M00530)
  F-type ATPase, prokaryotes and chloroplasts (M00157)
  Leucine biosynthesis, 2-oxoisovalerate => 2-oxoisocaproate (M00432)
  Fatty acid biosynthesis, initiation (M00082)
  Pyruvate oxidation, pyruvate => acetyl-CoA (M00307)
  Arginine biosynthesis, ornithine => arginine (M00844)
  Glycogen degradation, glycogen => glucose-6P (M00855)
  dTDP-L-Rha biosynthesis, Glc-1P => dTDP-L-Rha (M00793)
  Lipoic acid biosynthesis, plants and bacteria, octanoyl-ACP => dihydrolipoyl-E2/H (M00881)
  UDP-L-FucNAc biosynthesis, UDP-GlcNAc => UDP-L-FucNAc (M00923)
  Proline degradation, proline => glutamate (M00970)
  Pyridoxal phosphate biosynthesis, R5P + glyceraldehyde-3P + glutamine => pyridoxal-P (M00916)
  Thiamine salvage pathway, HMP/HET => TMP (M00899)
  GDP-Man biosynthesis, Fru-6P => GDP-Man (M01000)

Related pathways:
  Glycolysis / Gluconeogenesis; Citrate cycle (TCA cycle); Pentose phosphate pathway; Pentose and glucuronate interconversions; Fructose and mannose metabolism; Galactose metabolism; Ascorbate and aldarate metabolism; Fatty acid biosynthesis; Fatty acid degradation; Ubiquinone and other terpenoid-quinone biosynthesis; Oxidative phosphorylation; Arginine biosynthesis; Purine metabolism; Pyrimidine metabolism; Alanine, aspartate and glutamate metabolism; Glycine, serine and threonine metabolism; Monobactam biosynthesis; Cysteine and methionine metabolism; Valine, leucine and isoleucine degradation; Valine, leucine and isoleucine biosynthesis; Lysine biosynthesis; Lysine degradation; Penicillin and cephalosporin biosynthesis; Arginine and proline metabolism; Carbapenem biosynthesis; Histidine metabolism; Tyrosine metabolism; Phenylalanine metabolism; Chlorocyclohexane and chlorobenzene degradation; Benzoate degradation; Fluorobenzoate degradation; Tryptophan metabolism; Phenylalanine, tyrosine and tryptophan biosynthesis; Novobiocin biosynthesis; beta-Alanine metabolism; Taurine and hypotaurine metabolism; Selenocompound metabolism; Cyanoamino acid metabolism; D-Amino acid metabolism; Glutathione metabolism; Starch and sucrose metabolism; Other glycan degradation; Other types of O-glycan biosynthesis; Mannose type O-glycan biosynthesis; Amino sugar and nucleotide sugar metabolism; Streptomycin biosynthesis; Polyketide sugar unit biosynthesis; Acarbose and validamycin biosynthesis; O-Antigen nucleotide sugar biosynthesis; O-Antigen repeat unit biosynthesis; Exopolysaccharide biosynthesis; Peptidoglycan biosynthesis; Teichoic acid biosynthesis; Glycerolipid metabolism; Inositol phosphate metabolism; Glycerophospholipid metabolism; alpha-Linolenic acid metabolism; Sphingolipid metabolism; Pyruvate metabolism; Toluene degradation; Chloroalkane and chloroalkene degradation; Naphthalene degradation; Aminobenzoate degradation; Glyoxylate and dicarboxylate metabolism; Propanoate metabolism; Styrene degradation; Butanoate metabolism; C5-Branched dibasic acid metabolism; One carbon pool by folate; Methane metabolism; Carbon fixation by Calvin cycle; Other carbon fixation pathways; Thiamine metabolism; Riboflavin metabolism; Vitamin B6 metabolism; Nicotinate and nicotinamide metabolism; Pantothenate and CoA biosynthesis; Biotin metabolism; Lipoic acid metabolism; Folate biosynthesis; Porphyrin metabolism; Terpenoid backbone biosynthesis; Limonene degradation; Carotenoid biosynthesis; Pinene, camphor and geraniol degradation; Nitrogen metabolism; Sulfur metabolism; Caprolactam degradation; Degradation of flavonoids; Biosynthesis of various plant secondary metabolites; Biosynthesis of unsaturated fatty acids; Biosynthesis of vancomycin group antibiotics; Biosynthesis of enediyne antibiotics
